ubiquinol-8 biosynthesis (eukaryotic) in Clostridium thermopalmarium
Subsystem of 179628.0 (lanl/friendlyNets), a genome-scale metabolic model of Clostridium thermopalmarium. It holds 3 reactions.
The model file names no subsystems; reactions are grouped by the subsystem or pathway that their identifiers have in BiGG, VMH, KEGG or MetaCyc, so a group may be only a fragment of its pathway.

reaction | equation | compartment | EC | gene rule | PMID
rxn25474_c0: RXN-9277 | NADPH + O2 + H+ + 3-Octaprenyl-4-hydroxybenzoate → 3,4-dihydroxy-5-all-trans-octaprenylbenzoate + H2O + NADP | cytosol | 1.14.13.- | - | -
rxn22114_c0: 3-octaprenyl-4,5-dihydroxybenzoate methyltransferase | S-Adenosyl-L-methionine + 3,4-dihydroxy-5-all-trans-octaprenylbenzoate → S-Adenosyl-homocysteine + H+ + 3-(3,7,11,15,19,23-octamethyltetracosa-2,6,10,14,18,22-hexaenyl) -4-hydroxy-5-methoxy-benzoic acid | cytosol | 2.1.1.114 | - | -
rxn25479_c0: RXN-9283 | 3-(3,7,11,15,19,23-octamethyltetracosa-2,6,10,14,18,22-hexaenyl) -4-hydroxy-5-methoxy-benzoic acid + H+ → CO2 + 2-Octaprenyl-6-methoxyphenol | cytosol | 4.1.1.- | - | -